Enterobacter-Hormaechei (paromita98/RECONSTRUCTION-OF-GENOME-SCALE-METABOLIC-MODEL): cellulose degradation II (fungi)
Organism: Enterobacter hormaechei
17 reactions and 9 genes.

reaction | equation | compartment | EC | gene rule | PMID
cellobiose glucohydrolase | H2O + CELB -> 2 beta-D-Glucose | cytosol | 3.2.1.21 | NZ_CP035385_1_1968035_1970356 or NZ_CP035385_1_3167167_3164984 or NZ_CP035385_1_53846_52509 | -
cellobiose glucohydrolase | H2O + CELB -> 2 D-Glucose | cytosol | 3.2.1.21 | NZ_CP035385_1_1968035_1970356 or NZ_CP035385_1_3167167_3164984 or NZ_CP035385_1_53846_52509 | -
beta-glucosidase (methyl-alpha-D-glucoside) | H2O + alpha-Methyl-D-glucoside <-> D-Glucose + Methanol | cytosol | 3.2.1.21 | NZ_CP035385_1_1968035_1970356 or NZ_CP035385_1_3167167_3164984 or NZ_CP035385_1_53846_52509 | -
beta-glucosidase | H2O + beta-Methylglucoside <-> D-Glucose + Methanol | cytosol | 3.2.1.21 | NZ_CP035385_1_1968035_1970356 or NZ_CP035385_1_3167167_3164984 or NZ_CP035385_1_53846_52509 | -
beta-D-Glucosyl-2-coumarinate glucohydrolase | H2O + beta-D-Glucosyl-2-coumarinate -> D-Glucose + 2-Coumarinate | cytosol | 3.2.1.21 | NZ_CP035385_1_1968035_1970356 or NZ_CP035385_1_3167167_3164984 or NZ_CP035385_1_53846_52509 | -
D-Glucoside glucohydrolase | H2O + D-Glucoside -> D-Glucose + ROH | cytosol | 3.2.1.21 | NZ_CP035385_1_1968035_1970356 or NZ_CP035385_1_3167167_3164984 or NZ_CP035385_1_53846_52509 | -
Cyanoglycoside glucohydrolase | H2O + Cyanoglycoside -> D-Glucose + Cyanohydrin | cytosol | 3.2.1.21 | NZ_CP035385_1_1968035_1970356 or NZ_CP035385_1_3167167_3164984 or NZ_CP035385_1_53846_52509 | -
cellobiose glucohydrolase | H2O + beta-Cellobiose -> 2 beta-D-Glucose | cytosol | 3.2.1.21 | NZ_CP035385_1_1968035_1970356 or NZ_CP035385_1_3167167_3164984 or NZ_CP035385_1_53846_52509 | -
cellobiose glucohydrolase | H2O + alpha-Cellobiose -> 2 ALPHA-D-GLUCOSE | cytosol | 3.2.1.21 | NZ_CP035385_1_1968035_1970356 or NZ_CP035385_1_3167167_3164984 or NZ_CP035385_1_53846_52509 | -
Cyanoglycoside glucohydrolase | H2O + Cyanoglycoside -> beta-D-Glucose + Cyanohydrin | cytosol | 3.2.1.21 | NZ_CP035385_1_1968035_1970356 or NZ_CP035385_1_3167167_3164984 or NZ_CP035385_1_53846_52509 | -
Cyanoglycoside glucohydrolase | H2O + Cyanoglycoside -> Cyanohydrin + ALPHA-D-GLUCOSE | cytosol | 3.2.1.21 | NZ_CP035385_1_1968035_1970356 or NZ_CP035385_1_3167167_3164984 or NZ_CP035385_1_53846_52509 | -
beta-D-Glucosyl-2-coumarinate glucohydrolase | H2O + beta-D-Glucosyl-2-coumarinate -> beta-D-Glucose + 2-Coumarinate | cytosol | 3.2.1.21 | NZ_CP035385_1_1968035_1970356 or NZ_CP035385_1_3167167_3164984 or NZ_CP035385_1_53846_52509 | -
beta-D-Glucosyl-2-coumarinate glucohydrolase | H2O + beta-D-Glucosyl-2-coumarinate -> 2-Coumarinate + ALPHA-D-GLUCOSE | cytosol | 3.2.1.21 | NZ_CP035385_1_1968035_1970356 or NZ_CP035385_1_3167167_3164984 or NZ_CP035385_1_53846_52509 | -
1,4-beta-D-Glucan glucohydrolase | H2O + Cellulose -> beta-D-Glucose | cytosol | 3.2.1.21 | NZ_CP035385_1_1968035_1970356 or NZ_CP035385_1_3167167_3164984 or NZ_CP035385_1_53846_52509 | -
Exo-cellulase | H2O + 4 Cellulose -> Cellotetraose | extracellular space | 3.2.1.4 | NZ_CP035385_1_4588375_4587269 | -
Exo-cellobiohydrolase | H2O + Cellotetraose -> 2 CELB | extracellular space | 3.2.1.91 | NZ_CP035385_1_3422704_3421292 or NZ_CP035385_1_3663403_3664800 or NZ_CP035385_1_3779111_3777750 or NZ_CP035385_1_3837671_3839083 or NZ_CP035385_1_53849_52533 | -
Extracellular cellulose degradation | 499 H2O + Cellulose-e0 -> 500 D-Glucose | extracellular space | 3.2.1.21 | NZ_CP035385_1_1968035_1970356 or NZ_CP035385_1_3167167_3164984 or NZ_CP035385_1_53846_52509 | -